Nitrogen cycle - Runella sp. SP2
KEGG pathway rup01310
Organism: Runella sp. SP2 (Prokaryotes > Bacteria > Bacteroidota > Runella)
The steps and any description are KEGG's general ones. This genome's genes are matched to them by orthology.
Class: Pathway map

Assimilatory nitrate reduction, nitrate => ammonia (module M00531, partly present):
1. Nitrate => Nitrite. Nitrite + H2O + 2 Oxidized ferredoxin <=> Nitrate + 2 Reduced ferredoxin (R00791, EC 1.7.7.2). Catalysed by ferredoxin-nitrate reductase: DTQ70_15030.
2. Nitrite => Ammonia. Ammonia + 3 NAD+ + 2 H2O <=> Nitrite + 3 NADH + 3 H+ (R00787, EC 1.7.1.15). Catalysed by nitrite reductase (NADH) large subunit: DTQ70_20730; nitrite reductase (NADH) small subunit: nirD (DTQ70_20725).
